Transport, Outer Membrane in Ureibacillus thermosphaericus str Thermo BF
Subsystem of EMBL GEMs Ureibacillus thermosphaericus str Thermo BF, a genome-scale metabolic model of Ureibacillus thermosphaericus str Thermo BF. It holds 18 reactions and 1 gene.
The model file names no subsystems; reactions are grouped by the subsystem or pathway that their identifiers have in BiGG, VMH, KEGG or MetaCyc, so a group may be only a fragment of its pathway.

1. 3-methylbutanoic acid transport via diffusion (extracellular to periplasm) (3MBtex)
   3-Methylbutanoic acid [extracellular space] <-> 3-Methylbutanoic acid [periplasm]
   Genes: WP_016837898.1

2. 4-hydroxybenzaldehyde transport via diffusion (extracellular to periplasm) (4HBALDtex)
   4-Hydroxybenzaldehyde [extracellular space] <-> 4-Hydroxybenzaldehyde [periplasm]
   Genes: WP_016837898.1

3. 4-Hydroxybenzoate transport (extracellular) (4HBZtex)
   4-Hydroxybenzoate [extracellular space] <-> 4-Hydroxybenzoate [periplasm]
   Genes: WP_016837898.1

4. Benzaldehyde transport via diffusion (Extra-organism to periplasm) (BZALtex)
   Benzaldehyde [periplasm] <-> Benzaldehyde [extracellular space]
   Genes: WP_016837898.1

5. Benzoate transport via diffusion (extracellular to periplasm) (BZtex)
   Benzoate [extracellular space] <-> Benzoate [periplasm]
   Genes: WP_016837898.1

6. Catechol transport via diffusion  extracellular to periplasm (CATECHOLtex)
   Catechol [extracellular space] <-> Catechol [periplasm]

7. Cromate transport via diffusion (extracellular to periplasm) (CRO4tex)
   Chromate [extracellular space] <-> Chromate [periplasm]
   Genes: WP_016837898.1

8. Fatty acid (dodecanoate) transport via facilitated irreversible diffusion (extracellular to periplasm) (DDCAtexi)
   Dodecanoate (n-C12:0) [extracellular space] -> Dodecanoate (n-C12:0) [periplasm]

9. Guanine transport via diffusion (extracellular to periplasm) (GUAtex)
   Guanine [extracellular space] <-> Guanine [periplasm]
   Genes: WP_016837898.1

10. Hexadecanoate transport via facilitated irreversible diffusion (extracellular to periplasm) (HDCAtexi)
   Hexadecanoate (n-C16:0) [extracellular space] -> Hexadecanoate (n-C16:0) [periplasm]

11. Hexadecenoate transport via facilitated irreversible diffusion (extracellular to periplasm) (HDCEAtexi)
   Hexadecenoate (n-C16:1) [extracellular space] -> Hexadecenoate (n-C16:1) [periplasm]

12. 4-hydroxyphenylacetate transport via diffusion (extracellular to periplasm) (HPAtex)
   4-Hydroxyphenylacetate [extracellular space] <-> 4-Hydroxyphenylacetate [periplasm]

13. Octadecanoate transport via facilitated irreversible diffusion (extracellular to periplasm) (OCDCAtexi)
   Octadecanoate (n-C18:0) [extracellular space] -> Octadecanoate (n-C18:0) [periplasm]

14. Oxalate:Formate antiporter (extracellular to periplasm) (OXFOtex)
   Oxalate [extracellular space] <-> Oxalate [periplasm]
   Genes: WP_016837898.1

15. Protoheme transport irreversible out via diffusion (periplasm to extracellular) (PHEMEtiex)
   Protoheme [periplasm] -> Protoheme [extracellular space]

16. Toluene  outer membrane porin transport (TOLtex)
   Toluene [extracellular space] <-> Toluene [periplasm]
   Genes: WP_016837898.1

17. Tetradecanoate transport via facilitated irreversible diffusion (extracellular to periplasm) (TTDCAtexi)
   Tetradecanoate (n-C14:0) [extracellular space] -> Tetradecanoate (n-C14:0) [periplasm]

18. Tetradecenoate transport via facilitated irreversible diffusion (extracellular to periplasm) (TTDCEAtexi)
   Tetradecenoate (n-C14:1) [extracellular space] -> Tetradecenoate (n-C14:1) [periplasm]